bin20.mdl (vicru93/Community-scale-metabolic-modelling-in-AD): staphyloxanthin biosynthesis
Organism: an organism or community that the file does not name
3 reactions and 1 gene.
The model file names no subsystems; reactions are grouped by the subsystem or pathway that their identifiers have in BiGG, VMH, KEGG or MetaCyc, so a group may be only a fragment of its pathway.

1. 4,4'-diapophytoene:FAD oxidoreductase (rxn16593_c0), EC 1.3.8.2
   FADH2 + 4,4'-Diaponeurosporene → FAD + (6E,8E,10E,12E,14E,16E,18E)-2,6,10,15,19,23-hexamethyltetracosa-2,6,8,10,12,14,16,18,22-nonaene  (cytosol)
   Genes: bin20.fa_assembly.RAST.CDS.3071

2. 4,4'-diapophytoene:FAD oxidoreductase (rxn16592_c0), EC 1.3.8.2
   FADH2 + (6E,8E,10E,12E,14E,16E,18E)-2,6,10,15,19,23-hexamethyltetracosa-2,6,8,10,12,14,16,18,22-nonaene → FAD + (6E,8E,10E,12E,14E,18E)-2,6,10,15,19,23-hexamethyltetracosa-2,6,8,10,12,14,18,22-octaene  (cytosol)
   Genes: bin20.fa_assembly.RAST.CDS.3071

3. 4,4'-diapophytoene:FAD oxidoreductase (rxn16565_c0), EC 1.3.8.2
   FADH2 + (6E,8E,10E,12E,14E,18E)-2,6,10,15,19,23-hexamethyltetracosa-2,6,8,10,12,14,18,22-octaene → FAD + Dehydrosqualene  (cytosol)
   Genes: bin20.fa_assembly.RAST.CDS.3071